Model Exported from COBRA Toolbox (emilpaulitz/PCM): MetaCyc:L-Ndelta-acetylornithine biosynthesis
Organism: Arabidopsis thaliana
3 reactions and 4 genes.

1. (spontaneous)
   L-glutamic <-> H2O, water + H+, proton + (S)-1-pyrroline-5-carboxylate  (chloroplast)

2. L-arginine amidinohydrolase, EC 3.5.3.1
   H2O, water + L-Arginine <-> L-Ornithine + Urea  (chloroplast)
   Genes: ARGAH2 [At4g08870]
   Note: Imported from aragem model, gpr from Uniprot

3. L-ornithine:2-oxo-acid aminotransferase, EC 2.6.1.13
   alpha-Ketoglutarate, 2-Oxoglutarate + L-Ornithine + H+, proton <-> Glutamate + L-glutamic  (chloroplast)
   Genes: GRMZM2G119583_T02.CDS or GRMZM2G119583_T01.CDS or GRMZM2G005973_T01.CDS
   Note: Evidence and GPR from Uniprot or BRENDA

Genes: ARGAH2, GRMZM2G119583_T02.CDS, GRMZM2G119583_T01.CDS, GRMZM2G005973_T01.CDS